16bestgem Ectocarpus sp6 SP: glyoxylate cycle
Organism: Ectocarpus
4 reactions and 12 genes.

1. ICL
   D-threo-isocitrate ⇌ glyoxylate + succinate  (cytosol)
   Genes: (Ecto_sp6_S_contig22_6861_1) or (Ecto_sp6_S_contig61_14960_1) or (Ecto_sp6_S_contig12_2177_1) or (Ecto_sp6_S_contig61_14960_1 and Ecto_sp6_S_contig61_14959_1) or (Ecto_sp6_S_contig61_14959_1)

2. L-Malate glyoxylate-lyase (CoA-acetylating)
   acetyl-CoA + H2O + glyoxylate → H+ + (S)-malate + CoA  (cytosol)
   Genes: Ecto_sp6_S_contig12_2177_1

3. (S)-malate:NAD+ oxidoreductase
   (S)-malate + NAD+ ⇌ oxaloacetate + NADH + H+  (cytosol)
   Genes: (Ecto_sp6_S_contig156_4311_1) or (Ecto_sp6_S_contig19_5489_1) or (Ecto_sp6_S_contig41_12001_1) or (Ecto_sp6_S_contig25_7593_1) or (Ecto_sp6_S_contig8_17078_1)

4. Citrate oxaloacetate-lyase ((pro-3S)-CH2COO- -> acetyl-CoA)
   acetyl-CoA + H2O + oxaloacetate → citrate + CoA + H+  (cytosol)
   Genes: (Ecto_sp6_S_contig78_16835_1) or (Ecto_sp6_S_contig64_15270_1 and Ecto_sp6_S_contig302_9310_1)

Genes: Ecto_sp6_S_contig78_16835_1, Ecto_sp6_S_contig64_15270_1, Ecto_sp6_S_contig302_9310_1, Ecto_sp6_S_contig22_6861_1, Ecto_sp6_S_contig61_14960_1, Ecto_sp6_S_contig12_2177_1, Ecto_sp6_S_contig61_14959_1, Ecto_sp6_S_contig156_4311_1, Ecto_sp6_S_contig19_5489_1, Ecto_sp6_S_contig41_12001_1, Ecto_sp6_S_contig25_7593_1, Ecto_sp6_S_contig8_17078_1